One subsystem of Lactobacillus reuteri strain 111f (Tjmoutinho/Lactobacillus), a genome-scale metabolic model of Limosilactobacillus reuteri: 4 reactions and 4 genes.
The model file names no subsystems; reactions are grouped by the subsystem or pathway that their identifiers have in BiGG, VMH, KEGG or MetaCyc, so a group may be only a fragment of its pathway.

reaction | equation | compartment | EC | gene rule | PMID
beta-Alanyl-N(pai)-methyl-L-histidine hydrolase | H2O + Anserine ⇌ beta-Alanine + 1-Methylhistidine | cytosol | 3.4.13.20, 3.4.13.5 | 1598_._334_._peg_._42 | -
N-Formimino-L-glutamate formiminohydrolase | L-Glutamate + Formamide → H2O + N-Formimino-L-glutamate | cytosol | 3.5.3.8 | 1598_._334_._peg_._1989 | -
5-Formiminotetrahydrofolate:L-glutamate N-formiminotransferase | L-Glutamate + 5-Formiminotetrahydrofolate ⇌ Tetrahydrofolate + N-Formimino-L-glutamate | cytosol | 2.1.2.5 | 1598_._334_._peg_._1483 | -
D-erythro-1-(Imidazol-4-yl)glycerol 3-phosphate hydro-lyase | D-erythro-imidazol-glycerol-phosphate → H2O + imidazole acetol-phosphate | cytosol | 4.2.1.19 | 1598_._334_._peg_._1191 | -

Genes: 1598_._334_._peg_._42, 1598_._334_._peg_._1989, 1598_._334_._peg_._1191, 1598_._334_._peg_._1483

Subsystem: Histidine metabolism